One subsystem of SGB_006 (petemeng/metagenomics-best-practices), a genome-scale metabolic model of an organism or community that the file does not name: 55 reactions and 6 genes.

reaction | equation | compartment | EC | gene rule | PMID
Succinyl-CoA:acetyl-CoA C-acyltransferase | CoA + 3-Oxoadipyl-CoA → Acetyl-CoA + Succinyl-CoA | cytosol | 2.3.1.16, 2.3.1.9 | SGB_006__k141_11531_14 or SGB_006__k141_28421_6 or SGB_006__k141_57097_2 | -
Acetyl-CoA:acetyl-CoA C-acetyltransferase | 2 Acetyl-CoA ⇌ CoA + Acetoacetyl-CoA | cytosol | 2.3.1.16, 2.3.1.9 | SGB_006__k141_11531_14 or SGB_006__k141_28421_6 or SGB_006__k141_57097_2 | -
(S)-3-Hydroxybutanoyl-CoA:NAD+ oxidoreductase | NAD + (S)-3-Hydroxybutyryl-CoA ⇌ H+ + NADH + Acetoacetyl-CoA | cytosol | 1.1.1.35 | SGB_006__k141_11531_13 or SGB_006__k141_6409_2 | -
acetyl-CoA:propanoyl-CoA 2-C-acetyltransferase | Acetyl-CoA + Propionyl-CoA ⇌ CoA + 2-Methylacetoacetyl-CoA | cytosol | 2.3.1.16, 2.3.1.9 | SGB_006__k141_11531_14 or SGB_006__k141_28421_6 or SGB_006__k141_57097_2 | -
butanoyl-CoA:acetyl-CoA C-butanoyltransferase | Acetyl-CoA + Butyryl-CoA ⇌ CoA + 3-Oxohexanoyl-CoA | cytosol | 2.3.1.16, 2.3.1.9 | SGB_006__k141_11531_14 or SGB_006__k141_28421_6 or SGB_006__k141_57097_2 | -
(S)-Hydroxyhexanoyl-CoA:NAD+ oxidoreductase | NAD + (S)-Hydroxyhexanoyl-CoA ⇌ H+ + NADH + 3-Oxohexanoyl-CoA | cytosol | 1.1.1.35 | SGB_006__k141_11531_13 or SGB_006__k141_6409_2 | -
Octanoyl-CoA:acetyl-CoA C-acyltransferase | Acetyl-CoA + Octanoyl-CoA ⇌ CoA + 3-Oxodecanoyl-CoA | cytosol | 2.3.1.16, 2.3.1.9 | SGB_006__k141_11531_14 or SGB_006__k141_28421_6 or SGB_006__k141_57097_2 | -
(S)-Hydroxydecanoyl-CoA:NAD+ oxidoreductase | NAD + (S)-Hydroxydecanoyl-CoA ⇌ H+ + NADH + 3-Oxodecanoyl-CoA | cytosol | 1.1.1.35 | SGB_006__k141_11531_13 or SGB_006__k141_6409_2 | -
myristoyl-CoA:acetylCoA C-myristoyltransferase | Acetyl-CoA + Myristoyl-CoA ⇌ CoA + 3-Oxopalmitoyl-CoA | cytosol | 2.3.1.16, 2.3.1.9 | SGB_006__k141_11531_14 or SGB_006__k141_28421_6 or SGB_006__k141_57097_2 | -
(S)-3-Hydroxyhexadecanoyl-CoA:NAD+ oxidoreductase | NAD + (S)-3-Hydroxyhexadecanoyl-CoA ⇌ H+ + NADH + 3-Oxopalmitoyl-CoA | cytosol | 1.1.1.35 | SGB_006__k141_11531_13 or SGB_006__k141_6409_2 | -
Decanoyl-CoA:acetyl-CoA C-acyltransferase | Acetyl-CoA + Decanoyl-CoA ⇌ CoA + 3-Oxododecanoyl-CoA | cytosol | 2.3.1.16, 2.3.1.9 | SGB_006__k141_11531_14 or SGB_006__k141_28421_6 or SGB_006__k141_57097_2 | -
(S)-3-Hydroxydodecanoyl-CoA:NAD+ oxidoreductase | NAD + (S)-3-Hydroxydodecanoyl-CoA ⇌ H+ + NADH + 3-Oxododecanoyl-CoA | cytosol | 1.1.1.35 | SGB_006__k141_11531_13 or SGB_006__k141_6409_2 | -
Hexanoyl-CoA:acetyl-CoA C-acyltransferase | Acetyl-CoA + Hexanoyl-CoA ⇌ CoA + 3-Oxooctanoyl-CoA | cytosol | 2.3.1.16, 2.3.1.9 | SGB_006__k141_11531_14 or SGB_006__k141_28421_6 or SGB_006__k141_57097_2 | -
(S)-Hydroxyoctanoyl-CoA:NAD+ oxidoreductase | NAD + (S)-Hydroxyoctanoyl-CoA ⇌ H+ + NADH + 3-Oxooctanoyl-CoA | cytosol | 1.1.1.35 | SGB_006__k141_11531_13 or SGB_006__k141_6409_2 | -
rxn03796 | CoA + Benzoyl acetyl-CoA ⇌ H+ + Acetyl-CoA + Benzoyl-CoA | cytosol | 2.3.1.16, 2.3.1.9 | SGB_006__k141_11531_14 or SGB_006__k141_28421_6 or SGB_006__k141_57097_2 | -
Acyl-CoA:acetyl-CoA C-acyltransferase | Acetyl-CoA + Acyl-CoA ⇌ CoA + 3-Oxoacyl-CoA | cytosol | 2.3.1.16, 2.3.1.9 | SGB_006__k141_11531_14 or SGB_006__k141_28421_6 or SGB_006__k141_57097_2 | -
(3S)-3-Hydroxyacyl-CoA:NAD+ oxidoreductase | NAD + (S)-3-Hydroxyacyl-CoA ⇌ H+ + NADH + 3-Oxoacyl-CoA | cytosol | 1.1.1.35 | SGB_006__k141_11531_13 or SGB_006__k141_6409_2 | -
Lauroyl-CoA:acetyl-CoA C-acyltransferase | Acetyl-CoA + Lauroyl-CoA ⇌ CoA + 3-Oxotetradecanoyl-CoA | cytosol | 2.3.1.16, 2.3.1.9 | SGB_006__k141_11531_14 or SGB_006__k141_28421_6 or SGB_006__k141_57097_2 | -
(S)-3-Hydroxytetradecanoyl-CoA:NAD+ oxidoreductase | H+ + NADH + 3-Oxotetradecanoyl-CoA → NAD + (S)-3-Hydroxytetradecanoyl-CoA | cytosol | 1.1.1.35 | SGB_006__k141_11531_13 or SGB_006__k141_6409_2 | -
(S)-3-Hydroxytetradecanoyl-CoA hydro-lyase | (S)-3-Hydroxytetradecanoyl-CoA ⇌ H2O + (2E)-Tetradecenoyl-CoA | cytosol | 4.2.1.17 | SGB_006__k141_11531_13 or SGB_006__k141_6409_2 | -
rxn07681 | Acetyl-CoA + OPC6-CoA ⇌ CoA + 3-Oxo-OPC8-CoA | cytosol | 2.3.1.16, 2.3.1.9 | SGB_006__k141_11531_14 or SGB_006__k141_28421_6 or SGB_006__k141_57097_2 | -
rxn07680 | NAD + 3-Hydroxy-OPC8-CoA ⇌ H+ + NADH + 3-Oxo-OPC8-CoA | cytosol | 1.1.1.35 | SGB_006__k141_11531_13 or SGB_006__k141_6409_2 | -
rxn07685 | Acetyl-CoA + OPC4-CoA ⇌ CoA + 3-Oxo-OPC6-CoA | cytosol | 2.3.1.16, 2.3.1.9 | SGB_006__k141_11531_14 or SGB_006__k141_28421_6 or SGB_006__k141_57097_2 | -
rxn07684 | NAD + 3-Hydroxy-OPC6-CoA ⇌ H+ + NADH + 3-Oxo-OPC6-CoA | cytosol | 1.1.1.35 | SGB_006__k141_11531_13 or SGB_006__k141_6409_2 | -
rxn07689 | Acetyl-CoA + (+)-7-Isojasmonic acid CoA ⇌ CoA + 3-Oxo-OPC4-CoA | cytosol | 2.3.1.16, 2.3.1.9 | SGB_006__k141_11531_14 or SGB_006__k141_28421_6 or SGB_006__k141_57097_2 | -
rxn07688 | NAD + 3-Hydroxy-OPC4-CoA ⇌ H+ + NADH + 3-Oxo-OPC4-CoA | cytosol | 1.1.1.35 | SGB_006__k141_11531_13 or SGB_006__k141_6409_2 | -
rxn07727 | Acetyl-CoA + (4Z,7Z,10Z,13Z,16Z,19Z)-Docosahexaenoyl-CoA ⇌ CoA + (6Z,9Z,12Z,15Z,18Z,21Z)-3-Oxotetracosahexa-6,9,12,15,18,21-enoyl-CoA | cytosol | 2.3.1.16, 2.3.1.9 | SGB_006__k141_11531_14 or SGB_006__k141_28421_6 or SGB_006__k141_57097_2 | -
rxn07743 | Acetyl-CoA + (4Z,7Z,10Z,13Z,16Z)-Docosapentaenoyl-CoA ⇌ CoA + (6Z,9Z,12Z,15Z,18Z)-3-Oxotetracosapenta-6,9,12,15,18-enoyl-CoA | cytosol | 2.3.1.16, 2.3.1.9 | SGB_006__k141_11531_14 or SGB_006__k141_28421_6 or SGB_006__k141_57097_2 | -
7-methyl-3-oxo-6-octenoyl-CoA:acetyl-CoA C-acyltransferase | CoA + 7-Methyl-3-oxo-6-octenoyl-CoA ⇌ Acetyl-CoA + 5-Methylhex-4-enoyl-CoA | cytosol | 2.3.1.16, 2.3.1.9 | SGB_006__k141_11531_14 or SGB_006__k141_28421_6 or SGB_006__k141_57097_2 | -
3-methylcrotonyl-CoA:acetyl-CoA C-acyltransferase | CoA + 5-Methyl-3-oxo-4-hexenoyl-CoA ⇌ H+ + Acetyl-CoA + Dimethylacryloyl-CoA | cytosol | 2.3.1.16, 2.3.1.9 | SGB_006__k141_11531_14 or SGB_006__k141_28421_6 or SGB_006__k141_57097_2 | -
(S)-3-Hydroxybutanoyl-CoA hydro-lyase | (S)-3-Hydroxybutyryl-CoA ⇌ H2O + Crotonyl-CoA | cytosol | 4.2.1.55 | - | -
Butanoyl-CoA:(acceptor) 2,3-oxidoreductase | H+ + NADH + Crotonyl-CoA → NAD + Butyryl-CoA | cytosol | 1.3.1.44 | SGB_006__k141_20926_2 | -
(3R)-3-Hydroxybutanoyl-CoA hydro-lyase | (R)-3-Hydroxybutanoyl-CoA ⇌ H2O + Crotonyl-CoA | cytosol | 4.2.1.55 | - | -
rxn03874 | H2O + H+ + Crotonyl-CoA ⇌ 3-Hydroxybutanoyl-CoA | cytosol | 4.2.1.55 | - | -
(S)-3-Hydroxydodecanoyl-CoA hydro-lyase | (S)-3-Hydroxydodecanoyl-CoA ⇌ H2O + (2E)-Dodecenoyl-CoA | cytosol | 4.2.1.17 | SGB_006__k141_11531_13 or SGB_006__k141_6409_2 | -
(S)-3-Hydroxyhexadecanoyl-CoA hydro-lyase | (S)-3-Hydroxyhexadecanoyl-CoA ⇌ H2O + (2E)-Hexadecenoyl-CoA | cytosol | 4.2.1.17 | SGB_006__k141_11531_13 or SGB_006__k141_6409_2 | -
(S)-Hydroxydecanoyl-CoA hydro-lyase | (S)-Hydroxydecanoyl-CoA ⇌ H2O + (2E)-Decenoyl-CoA | cytosol | 4.2.1.17 | SGB_006__k141_11531_13 or SGB_006__k141_6409_2 | -
(S)-Hydroxyoctanoyl-CoA hydro-lyase | (S)-Hydroxyoctanoyl-CoA ⇌ H2O + (2E)-Octenoyl-CoA | cytosol | 4.2.1.17 | SGB_006__k141_11531_13 or SGB_006__k141_6409_2 | -
(S)-Hydroxyhexanoyl-CoA hydro-lyase | (S)-Hydroxyhexanoyl-CoA ⇌ H2O + (2E)-Hexenoyl-CoA | cytosol | 4.2.1.17 | SGB_006__k141_11531_13 or SGB_006__k141_6409_2 | -
trans-2-hexenoyl-CoA  reductase (NAD+) | H+ + NADH + (2E)-Hexenoyl-CoA → NAD + Hexanoyl-CoA | cytosol | 1.3.1.44 | SGB_006__k141_20926_2 | -
3alpha,7alpha,24-trihydroxy-5beta-cholestanoyl-CoA:NAD+ oxidoreductase | NAD + 3alpha,7alpha,24-Trihydroxy-5beta-cholestanoyl-CoA ⇌ H+ + NADH + 3alpha,7alpha-Dihydroxy-5beta-24-oxocholestanoyl-CoA | cytosol | 1.1.1.35 | SGB_006__k141_11531_13 or SGB_006__k141_6409_2 | -
acetyl-CoA C-acyltransferase, putative / 3-ketoacyl-CoA thiolase, putative | CoA + 3alpha,7alpha-Dihydroxy-5beta-24-oxocholestanoyl-CoA → Propionyl-CoA + Chenodeoxyglycocholoyl-CoA | cytosol | 2.3.1.16, 2.3.1.9 | SGB_006__k141_11531_14 or SGB_006__k141_28421_6 or SGB_006__k141_57097_2 | -
3alpha,7alpha,12alpha,24-tetrahydroxy-5beta-cholestanoyl-CoA:NAD+ oxidoreductase | NAD + 3alpha,7alpha,12alpha,24-Tetrahydroxy-5beta-cholestanoyl-CoA ⇌ H+ + NADH + 3alpha,7alpha,12alpha-Trihydroxy-5beta-24-oxocholestanoyl-CoA | cytosol | 1.1.1.35 | SGB_006__k141_11531_13 or SGB_006__k141_6409_2 | -
3alpha,7alpha,12alpha,24-tetrahydroxy-5beta-cholestanoyl-CoA:NAD+ oxidoreductase | NAD + (24R,25R)-3alpha,7alpha,12alpha,24-Tetrahydroxy-5beta-cholestan-26- oyl-CoA ⇌ H+ + NADH + 3alpha,7alpha,12alpha-Trihydroxy-5beta-24-oxocholestanoyl-CoA | cytosol | 1.1.1.35 | SGB_006__k141_11531_13 or SGB_006__k141_6409_2 | -
(3S)-3-Hydroxyacyl-CoA:NAD+ oxidoreductase | NAD + (Hydroxymethylphenyl)succinyl-CoA ⇌ H+ + NADH + Benzoylsuccinyl-CoA | cytosol | 1.1.1.35 | SGB_006__k141_11531_13 or SGB_006__k141_6409_2 | -
(S)-3-hydroxyacyl-CoA:NAD+ oxidoreductase | H+ + NADH + 3-Oxoadipyl-CoA → NAD + (3S)-3-Hydroxyadipyl-CoA | cytosol | 1.1.1.35 | SGB_006__k141_11531_13 or SGB_006__k141_6409_2 | -
(3S)-3-Hydroxyacyl-CoA hydro-lyase | (S)-3-Hydroxyacyl-CoA ⇌ H2O + trans-2-Enoyl-CoA | cytosol | 4.2.1.17 | SGB_006__k141_11531_13 or SGB_006__k141_6409_2 | -
rxn07679 | 3-Hydroxy-OPC8-CoA ⇌ H2O + trans-2-Enoyl-OPC8-CoA | cytosol | 4.2.1.17 | SGB_006__k141_11531_13 or SGB_006__k141_6409_2 | -
rxn07683 | 3-Hydroxy-OPC6-CoA ⇌ H2O + trans-2-Enoyl-OPC6-CoA | cytosol | 4.2.1.17 | SGB_006__k141_11531_13 or SGB_006__k141_6409_2 | -
rxn07687 | 3-Hydroxy-OPC4-CoA ⇌ H2O + trans-2-Enoyl-OPC4-CoA | cytosol | 4.2.1.17 | SGB_006__k141_11531_13 or SGB_006__k141_6409_2 | -
3-hydroxy-5-methylhex-4-enoyl-CoA:NAD+ oxidoreductase | NAD + 3-Hydroxy-5-methylhex-4-enoyl-CoA ⇌ H+ + NADH + 5-Methyl-3-oxo-4-hexenoyl-CoA | cytosol | 1.1.1.35 | SGB_006__k141_11531_13 or SGB_006__k141_6409_2 | -
3-hydroxyacyl-CoA dehydrogenase (3-oxooctadecanoyl-CoA) | NAD + (S)-3-Hydroxyoctadecanoyl-CoA → H+ + NADH + 3-Oxostearoyl-CoA | cytosol | 1.1.1.35 | SGB_006__k141_11531_13 or SGB_006__k141_6409_2 | -
3-ketoacyl-CoA thiolase | CoA + 3-Oxostearoyl-CoA → H+ + Acetyl-CoA + Palmitoyl-CoA | cytosol | 2.3.1.16, 2.3.1.9 | SGB_006__k141_11531_14 or SGB_006__k141_28421_6 or SGB_006__k141_57097_2 | -
3-Hydroxy-2-methylpropanoate:NAD+ oxidoreductase | NAD + (2R)-3-hydroxy-2-methylpropanoate ⇌ H+ + NADH + (2S)-2-methyl-3-oxopropanoate | cytosol | 1.1.1.35 | SGB_006__k141_11531_13 or SGB_006__k141_6409_2 | -
trans-2-enoyl-CoA reductase (NAD+) | H+ + NADH + 4-methylpent-2-enoyl-CoA → NAD + 4-methylpentanoyl-CoA | cytosol | 1.3.1.44 | SGB_006__k141_20926_2 | -

Subsystem: pyruvate fermentation to hexanol (engineered)